Vitamin B6 metabolism in Acinetobacter sp RUH2624
Subsystem of AGORA2 Acinetobacter sp RUH2624, a genome-scale metabolic model of Acinetobacter sp RUH2624, version 2.01. It holds 10 reactions and 7 genes.

- D-Erythrose 4-phosphate + H2O + NAD+ <=> 4-Phospho-D-erythronate + 2 H+ + NADH in the cytosol. Erythrose 4-phosphate dehydrogenase (EC 1.2.1.72), encoded by HMPREF0014_RS08710.
- 4-Phospho-D-erythronate + NAD+ <=> H+ + NADH + 2-Oxo-3-hydroxy-4-phosphobutanoate in the cytosol. Erythronate 4-phosphate (4per) dehydrogenase (EC 1.1.1.290), encoded by HMPREF0014_RS16770.
- L-glutamate + 2-Oxo-3-hydroxy-4-phosphobutanoate <=> 2-Oxoglutarate + O-Phospho-4-hydroxy-L-threonine in the cytosol. O-Phospho-4-hydroxy-L-threonine:2-oxoglutarate aminotransferase (EC 2.6.1.52), encoded by HMPREF0014_RS16645.
- H2O + O-Phospho-4-hydroxy-L-threonine => 4-Hydroxy-L-threonine + phosphate in the cytosol. 4-Hydroxy-L-threonine synthase (EC 4.2.3.1), encoded by HMPREF0014_RS24075.
- NAD+ + O-Phospho-4-hydroxy-L-threonine <=> 2-Amino-3-oxo-4-phosphonooxybutyrate + H+ + NADH in the cytosol. NAD-dependent threonine 4-phosphate dehydrogenase (EC 1.1.1.262), encoded by HMPREF0014_RS18630.
- 3-Amino-2-oxopropyl phosphate + 1-deoxy-D-xylulose 5-phosphate => 2 H2O + H+ + Pyridoxine 5-phosphate + phosphate in the cytosol. pyridoxine 5-phosphate synthase (EC 2.6.99.2), encoded by HMPREF0014_RS16295.
- O2 + Pyridoxine 5-phosphate => Hydrogen peroxide + Pyridoxal 5-phosphate in the cytosol. Pyridoxine 5-Phosphate Oxidase (EC 1.4.3.5), encoded by HMPREF0014_RS20315.
- NAD+ + Pyridoxine 5-phosphate => H+ + NADH + Pyridoxal 5-phosphate in the cytosol. pyridoxine 5-phosphate oxidase (anaerboic (EC 1.4.3.5), no gene assigned.
- Glyceraldehyde 3-phosphate + L-glutamine + D-ribulose 5-phosphate(2-) => L-glutamate + 3 H2O + H+ + phosphate + Pyridoxal 5-phosphate in the cytosol. Pyridoxine biosynthesis glutamine amidotransferase (EC 2.4.2.-), no gene assigned.
- H2O + O2 + Pyridoxamine 5-phosphate => Hydrogen peroxide + Ammonium + Pyridoxal 5-phosphate in the cytosol. Pyridoxamine 5-Phosphate Oxidase (EC 1.4.3.5), encoded by HMPREF0014_RS20315.